One subsystem of gapseq_com (YunliEricHsieh/IMIC), a genome-scale metabolic model of an organism or community that the file does not name: 4 reactions and 7 genes.
The model file names no subsystems; reactions are grouped by the subsystem or pathway that their identifiers have in BiGG, VMH, KEGG or MetaCyc, so a group may be only a fragment of its pathway.

reaction | equation | compartment | EC | gene rule | PMID
Estradiol-17beta:NAD+ 17-oxidoreductase | Estradiol-c0 + NAD-c0 → H+-c0 + NADH-c0 + Estrone-c0 | c 8 | - | HLX50_17435 | -
Estradiol-17beta:NAD+ 17-oxidoreductase | H+-c0 + NADH-c0 + Estrone-c0 → Estradiol-c0 + NAD-c0 | c 8 | - | HLX50_04920 | -
Estradiol-17beta:NADP+ 17-oxidoreductase | NADP-c0 + Estradiol-c0 → H+-c0 + Estrone-c0 + NADPH-c0 | c 8 | - | HLX50_05355 or HLX50_09775 or HLX50_10420 or HLX50_18945 or HLX50_19225 | -
Estradiol-17beta:NADP+ 17-oxidoreductase | H+-c0 + Estrone-c0 + NADPH-c0 → NADP-c0 + Estradiol-c0 | c 8 | - | HLX50_05355 or HLX50_09775 or HLX50_10420 or HLX50_18945 or HLX50_19225 | -

Genes: HLX50_17435, HLX50_05355, HLX50_09775, HLX50_10420, HLX50_18945, HLX50_19225, HLX50_04920

Subsystem: testosterone and androsterone degradation to androstendione